KBase model GCF_000626675.1: Phenylalanine, tyrosine and tryptophan biosynthesis
Organism: Corynebacterium glyciniphilum AJ 3170
19 reactions and 17 genes.
The model file names no subsystems; reactions are grouped by the subsystem or pathway that their identifiers have in BiGG, VMH, KEGG or MetaCyc, so a group may be only a fragment of its pathway.

reaction | equation | compartment | EC | gene rule | PMID
L-arogenate:NADP+ oxidoreductase | NADP + Pretyrosine → NADPH + CO2 + L-Tyrosine | cytosol | 1.3.1.78, 1.3.1.79 | CGLY_RS02285 | -
ATP:shikimate 3-phosphotransferase | ATP + Shikimate ⇌ ADP + H+ + 3-phosphoshikimate | cytosol | 2.7.1.71 | CGLY_RS08345 | -
Phosphoenolpyruvate:3-phosphoshikimate 5-O-(1-carboxyvinyl)-transferase | Phosphoenolpyruvate + 3-phosphoshikimate ⇌ Phosphate + 5-O--1-Carboxyvinyl-3-phosphoshikimate | cytosol | 2.5.1.19 | CGLY_RS04685 | -
5-O-(1-Carboxyvinyl)-3-phosphoshikimate phosphate-lyase (chorismate-forming) | 5-O--1-Carboxyvinyl-3-phosphoshikimate → Phosphate + Chorismate | cytosol | 4.2.3.5 | CGLY_RS08340 | -
Chorismate pyruvate-lyase (amino-accepting) | L-Glutamine + Chorismate → Pyruvate + L-Glutamate + H+ + Anthranilate | cytosol | 4.1.3.27 | CGLY_RS09570 and CGLY_RS00345 | -
N-(5-Phospho-D-ribosyl)anthranilate:pyrophosphate phosphoribosyl-transferase | Anthranilate + PRPP → PPi + H+ + N-5-phosphoribosyl-anthranilate | cytosol | 2.4.2.18 | CGLY_RS09945 | -
N-(5-Phospho-beta-D-ribosyl)anthranilate ketol-isomerase | N-5-phosphoribosyl-anthranilate → 1-(2-carboxyphenylamino)-1-deoxyribulose 5-phosphate | cytosol | 5.3.1.24 | - | -
1-(2-Carboxyphenylamino)-1-deoxy-D-ribulose-5-phosphate carboxy-lyase(cyclizing) | H+ + 1-(2-carboxyphenylamino)-1-deoxyribulose 5-phosphate → H2O + CO2 + Indoleglycerol phosphate | cytosol | 4.1.1.48 | CGLY_RS09560 | -
(1S,2R)-1-C-(indol-3-yl)glycerol 3-phosphate D-glyceraldehyde-3-phosphate-lyase | Indoleglycerol phosphate ⇌ Glyceraldehyde3-phosphate + indol | cytosol | 4.1.2.8, 4.2.1.20 | CGLY_RS09555 and CGLY_RS09550 | -
L-serine hydro-lyase (adding indole; L-tryptophan-forming) | L-Serine + indol → H2O + L-Tryptophan | cytosol | 4.2.1.122, 4.2.1.20 | CGLY_RS09555 and CGLY_RS09550 | -
chorismate pyruvate-lyase (amino-accepting; anthranilate-forming) | NH3 + Chorismate → H2O + Pyruvate + H+ + Anthranilate | cytosol | 4.1.3.27 | CGLY_RS09570 and CGLY_RS00345 | -
Chorismate pyruvatemutase | Chorismate → Prephenate | cytosol | 5.4.99.5 | - | -
prephenate hydro-lyase (decarboxylating; phenylpyruvate-forming) | H+ + Prephenate → H2O + CO2 + Phenylpyruvate | cytosol | 4.2.1.51, 4.2.1.91 | CGLY_RS15420 | -
L-arogenate:2-oxoglutarate aminotransferase | Oxaloacetate + Pretyrosine ⇌ L-Aspartate + Prephenate | cytosol | 2.6.1.57, 2.6.1.78 | CGLY_RS02215 | -
Shikimate:NADP+ 3-oxidoreductase | NADP + Shikimate ⇌ NADPH + H+ + 3-Dehydroshikimate | cytosol | 1.1.1.25, 1.1.1.282 | CGLY_RS08330 or CGLY_RS11675 | -
Phosphoenolpyruvate:D-erythrose-4-phosphate C-(1-carboxyvinyl)transferase (phosphate hydrolysing, 2-carboxy-2-oxoethyl-forming) | H2O + Phosphoenolpyruvate + D-Erythrose4-phosphate → Phosphate + DAHP | cytosol | 2.5.1.54, 4.1.2.15 | CGLY_RS09875 | -
2-Dehydro-3-deoxy-D-arabino-heptonate 7-phosphate phosphate-lyase (cyclyzing) | DAHP → Phosphate + 5-Dehydroquinate | cytosol | 4.2.3.4 | CGLY_RS08350 | -
3-Dehydroquinate hydro-lyase | 5-Dehydroquinate → H2O + 3-Dehydroshikimate | cytosol | 4.2.1.10 | CGLY_RS08355 | -
L-arogenate:NAD+ oxidoreductase | NAD + Pretyrosine → NADH + CO2 + L-Tyrosine | cytosol | 1.3.1.43, 1.3.1.79 | CGLY_RS02285 | -